Lipoic acid metabolism in Homo sapiens
Subsystem of HS_578T (SysBioChalmers/EnzymeConstrained_humanModels), a genome-scale metabolic model of Homo sapiens. It holds 5 reactions and 3 genes.

1. HMR_6398, EC 2.7.7.63
   ATP + lipoic acid -> lipoyl-AMP + PPi  (cytosol)
   Genes: LIPT1
   Evidence: PMID 10103005

2. HMR_6399, EC 2.7.7.63
   apoA1 + lipoyl-AMP -> [protein]-N6-(lipoyl)lysine + AMP  (cytosol)
   Genes: LIPT1

3. HMR_6400, EC 2.8.1.8, 2.3.1.181
   2 H+ + octanoyl-[ACP] + 2 PAPS + 2 SAM -> 2 5-deoxyadenosine + lipoyl-[ACP] + 2 methionine + 2 PAP  (cytosol)
   Genes: LIAS

4. HMR_6402, EC 2.3.1.181
   apoA1 + octanoyl-[ACP] -> [ACP] + [protein]-N6-(octanoyl)lysine  (cytosol)
   Genes: LIPT2

5. HMR_6403, EC 2.8.1.8
   [protein]-N6-(octanoyl)lysine + 2 H+ + 2 PAPS + 2 SAM -> [protein]-N6-(lipoyl)lysine + 2 5-deoxyadenosine + 2 methionine + 2 PAP  (cytosol)
   Genes: LIAS

Genes: LIPT1, LIAS, LIPT2